Cardiolipin Biosynthesis CL(a-13:0/a-13:0/15:0/18:0) (SMP0348285)

Organism: Homo sapiens
Category: Metabolite Pathway / Metabolic

Description:
Cardiolipin (CL) is an important component of the inner mitochondrial membrane where it constitutes about 20% of the total lipid composition. It is essential for the optimal function of numerous enzymes that are involved in mitochondrial energy metabolism (Wikipedia). Cardiolipin biosynthesis occurs mainly in the mitochondria, but there also exists an alternative synthesis route for CDP-diacylglycerol that takes place in the endoplasmic reticulum. This second route may supplement this pathway. All membrane-localized enzymes are coloured dark green in the image. First, dihydroxyacetone phosphate (or glycerone phosphate) from glycolysis is used by the cytosolic enzyme glycerol-3-phosphate dehydrogenase [NAD(+)] to synthesize sn-glycerol 3-phosphate. Second, the mitochondrial outer membrane enzyme glycerol-3-phosphate acyltransferase esterifies an acyl-group to the sn-1 position of sn-glycerol 3-phosphate to form 1-acyl-sn-glycerol 3-phosphate (lysophosphatidic acid or LPA). Third, the enzyme 1-acyl-sn-glycerol-3-phosphate acyltransferase converts LPA into phosphatidic acid (PA or 1,2-diacyl-sn-glycerol 3-phosphate) by esterifying an acyl-group to the sn-2 position of the glycerol backbone. PA is then transferred to the inner mitochondrial membrane to continue cardiolipin synthesis. Fourth, magnesium-dependent phosphatidate cytidylyltransferase catalyzes the conversion of PA into CDP-diacylglycerol. Fifth, CDP-diacylglycerol--glycerol-3-phosphate 3-phosphatidyltransferase synthesizes phosphatidylglycerophosphate (PGP). Sixth, phosphatidylglycerophosphatase and protein-tyrosine phosphatase dephosphorylates PGP to form phosphatidylglycerol (PG). Last, cardiolipin synthase catalyzes the synthesis of cardiolipin by transferring a phosphatidyl group from a second CDP-diacylglycerol to PG. It requires a divalent metal cation cofactor.

Proteins:
Glycerol-3-phosphate dehydrogenase [NAD(+)], cytoplasmic (GPD1, P21695); 1-Acyl-sn-glycerol-3-phosphate acyltransferase epsilon (AGPAT5, Q9NUQ2); Phosphatidate cytidylyltransferase 2 (CDS2, O95674); CDP-diacylglycerol--glycerol-3-phosphate 3-phosphatidyltransferase, mitochondrial (PGS1, Q32NB8); Phosphatidylglycerophosphatase and protein-tyrosine phosphatase 1 (PTPMT1, Q8WUK0); Cardiolipin synthase (CRLS1, Q9UJA2); Glycerol-3-phosphate acyltransferase

Genes in the diagram:
GPAM

Metabolites:
Anteisotridecanoyl-CoA; CDP-DG(15:0/18:0); CDP-DG(a-13:0/a-13:0); Coenzyme A; Cytidine monophosphate; Cytidine triphosphate; Dihydroxyacetone phosphate; Glycerol 3-phosphate; Hydrogen Ion; LysoPA(a-13:0/0:0); NAD; NADH; PA(a-13:0/a-13:0); PG(16:0/16:0); PGP(a-13:0/a-13:0); Phosphate; Pyrophosphate; Water

Reactions among these elements:
1. Dihydroxyacetone phosphate + NADH => Glycerol 3-phosphate + NAD; catalyst: Glycerol-3-phosphate dehydrogenase [NAD(+)], cytoplasmic (GPD1)
2. Anteisotridecanoyl-CoA + Glycerol 3-phosphate => Coenzyme A + LysoPA(a-13:0/0:0); catalyst: Glycerol-3-phosphate acyltransferase (GPAM)
3. LysoPA(a-13:0/0:0) + Anteisotridecanoyl-CoA => PA(a-13:0/a-13:0) + Coenzyme A; catalyst: 1-Acyl-sn-glycerol-3-phosphate acyltransferase epsilon (AGPAT5)
4. Cytidine triphosphate + PA(a-13:0/a-13:0) => Pyrophosphate + CDP-DG(a-13:0/a-13:0); catalyst: Phosphatidate cytidylyltransferase 2 (CDS2)
5. CDP-DG(a-13:0/a-13:0) + Glycerol 3-phosphate => PGP(a-13:0/a-13:0) + Cytidine monophosphate; catalyst: CDP-diacylglycerol--glycerol-3-phosphate 3-phosphatidyltransferase, mitochondrial (PGS1)

References:
PMID 16678169, PMID 21173190, PMID 22409430, PMID 18238778, PMID 16460752, PMID 24549054, PMID 7772607, PMID 14702039, PMID 17974005